490.6 (emmamglass/PATHGENN): Lysine biosynthesis
Organism: Neisseria sicca
10 reactions and 15 genes.
The model file names no subsystems; reactions are grouped by the subsystem or pathway that their identifiers have in BiGG, VMH, KEGG or MetaCyc, so a group may be only a fragment of its pathway.
Identifiers like sper:EW093_11820 are KEGG genes, often of other species, which seem to stand in for this genome's matching genes.

- H2O + Succinyl-CoA + tetrahydrodipicolinate <=> N-Succinyl-L-2-amino-6-oxopimelate + CoA in the cytosol. Succinyl-Coa:2,3,4,5-Tetrahydropyridine-2,6-Dicarboxylate N-Succinyltransferase (EC 2.3.1.117), encoded by sper:EW093_11820 or nsi:A6J88_01440.
- N-Succinyl-L-2,6-diaminopimelate + 2-Oxoglutarate <=> L-Glutamate + N-Succinyl-L-2-amino-6-oxopimelate in the cytosol. N-Succinyl-L-2,6-Diaminoheptanedioate:2-Oxoglutarate Amino-Transferase (EC 2.6.1.17), encoded by nsi:A6J88_07875 or nsi:A6J88_09385.
- 2-Oxoglutarate + L-2-Aminoadipate <=> 2-Oxoadipate + L-Glutamate in the cytosol. 2-Aminoadipic Aminotransferase (EC 2.6.1.39), encoded by anr:Ana3638_18210.
- NAD + tetrahydrodipicolinate <=> Dihydrodipicolinate + NADH + H+ in the cytosol. (S)-2,3,4,5-tetrahydropyridine-2,6-dicarboxylate:NAD(P)+ oxidoreductase (EC 1.3.1.26), encoded by nsi:A6J88_02450.
- NADP + tetrahydrodipicolinate <=> NADPH + H+ + Dihydrodipicolinate in the cytosol. (S)-2,3,4,5-tetrahydropyridine-2,6-dicarboxylate:NAD(P)+ oxidoreductase (EC 1.3.1.26), encoded by nsi:A6J88_02450.
- N-Succinyl-L-2,6-diaminopimelate + H2O <=> LL-2,6-Diaminopimelate + Succinate in the cytosol. N-Succinyl-LL-2,6-diaminoheptanedioate amidohydrolase (EC 3.5.1.18), encoded by nsi:A6J88_12945.
- LL-2,6-Diaminopimelate <=> meso-2,6-Diaminopimelate in the cytosol. DAPE (EC 5.1.1.7), encoded by nsi:A6J88_12640.
- meso-2,6-Diaminopimelate + H+ => L-Lysine + CO2 in the cytosol. DAP-decarboxylase (EC 4.1.1.20), encoded by nsi:A6J88_13315.
- UDP-N-acetylmuramoyl-L-alanyl-D-glutamate + ATP + meso-2,6-Diaminopimelate => UDP-N-acetylmuramoyl-L-alanyl-D-gamma-glutamyl-meso-2-6-diaminopimelate + ADP + Phosphate + H+ in the cytosol. Udp-N-Acetylmuramoyl-L-Alanyl-D-Glutamate:(L)-Meso-2,6-Diaminoheptanedioate Gamma-Ligase (Adp-Forming) (EC 6.3.2.13), encoded by smur:BWP33_05770 or nsi:A6J88_04645.
- ATP + Ala-Ala + UDP-N-acetylmuramoyl-L-alanyl-D-gamma-glutamyl-meso-2-6-diaminopimelate <=> ADP + Phosphate + H+ + UDP-N-acetylmuramoyl-L-alanyl-D-glutamyl-6-carboxy-L-lysyl-D-alanyl- D-alanine in the cytosol. UDP-N-acetylmuramoyl-L-alanyl-D-glutamyl-meso-2,6-diaminopimeloyl-D-alanyl-D-alanine synthetase (EC 6.3.2.10, 6.3.2.15), encoded by halk:CUU95_12670 or hmo:HM1_1592 or net:Neut_0908 or nsi:A6J88_04665.

Genes: sper:EW093_11820, nsi:A6J88_01440, anr:Ana3638_18210, nsi:A6J88_13315, nsi:A6J88_02450, smur:BWP33_05770, nsi:A6J88_04645, nsi:A6J88_07875, nsi:A6J88_09385, nsi:A6J88_12945, nsi:A6J88_12640, halk:CUU95_12670, hmo:HM1_1592, net:Neut_0908, nsi:A6J88_04665